EMBL GEMs Marinospirillum alkaliphilum DSM 21637: Nucleotide Salvage Pathway
Organism: Marinospirillum alkaliphilum DSM 21637
87 reactions and 54 genes.
The model file names no subsystems; reactions are grouped by the subsystem or pathway that their identifiers have in BiGG, VMH, KEGG or MetaCyc, so a group may be only a fragment of its pathway.

1. Adenylate kinase, EC 2.7.4.3
   AMP + ATP ⇌ 2 ADP  (cytosol)
   Genes: WP_072325161.1

2. Adenylate cyclase, EC 4.6.1.1
   ATP → CAMP + Diphosphate  (cytosol)
   Genes: WP_072324441.1 or WP_084662136.1 or (WP_072324441.1 and WP_072324570.1)

3. 3',5'-cyclic-nucleotide phosphodiesterase, EC 3.1.4.53
   CAMP + H2O → AMP + H+  (cytosol)
   Genes: WP_072326516.1 or WP_084662134.1

4. Adenine phosphoribosyltransferase, EC 2.4.2.8
   Adenine + 5-Phospho-alpha-D-ribose 1-diphosphate → AMP + Diphosphate  (cytosol)
   Genes: WP_072325177.1

5. Ap4A synthetase, EC 2.7.7
   2 ATP + H+ → P1,P4-Bis(5'-adenosyl) tetraphosphate + Diphosphate  (cytosol)
   Genes: WP_072325036.1

6. Ap4A hydrolase, EC 3.6.1.41
   P1,P4-Bis(5'-adenosyl) tetraphosphate + H2O → 2 ADP + 2 H+  (cytosol)
   Genes: WP_072325206.1

7. ATP amine hydrolysis (spontaneous), EC 3.5.4.18
   ATP + H+ + H2O → ITP + Ammonium  (cytosol)
   Genes: none (spontaneous)

8. Adentylate kinase (ITP)
   AMP + ITP ⇌ ADP + IDP  (cytosol)

9. Nucleoside-triphosphatase (ITP), EC 3.6.1.5
   H2O + ITP → H+ + IDP + Phosphate  (cytosol)
   Genes: WP_072326511.1

10. Nucleoside triphosphate pyrophosphorylase (itp), EC 3.6.1.8
   H2O + ITP → H+ + IMP + Diphosphate  (cytosol)
   Genes: WP_072326924.1

11. 5'-nucleotidase (IMP), EC 3.1.3.5
   H2O + IMP → Inosine + Phosphate  (cytosol)
   Genes: WP_072325094.1

12. Insosine kinase, EC 2.7.1.73
   ATP + Inosine → ADP + H+ + IMP  (cytosol)

13. Purine-nucleoside phosphorylase (Inosine), EC 2.4.2.15
   Inosine + Phosphate ⇌ Hypoxanthine + Alpha-D-Ribose 1-phosphate  (cytosol)

14. Hypoxanthine phosphoribosyltransferase (Hypoxanthine), EC 2.4.2.8
   Hypoxanthine + 5-Phospho-alpha-D-ribose 1-diphosphate → IMP + Diphosphate  (cytosol)
   Genes: WP_072324336.1 or WP_072324677.1

15. Purine-nucleoside phosphorylase (Deoxyinosine), EC 2.4.2.4
   Deoxyinosine + Phosphate ⇌ 2-Deoxy-D-ribose 1-phosphate + Hypoxanthine  (cytosol)

16. Deoxyuridine phosphorylase, EC 2.4.2.4
   Deoxyuridine + Phosphate ⇌ 2-Deoxy-D-ribose 1-phosphate + Uracil  (cytosol)
   Genes: WP_072327228.1

17. Purine-nucleoside phosphorylase (Deoxyguanosine), EC 2.4.2.4
   Deoxyguanosine + Phosphate ⇌ 2-Deoxy-D-ribose 1-phosphate + Guanine  (cytosol)

18. Thymidine phosphorylase, EC 2.4.2.4
   Phosphate + Thymidine ⇌ 2-Deoxy-D-ribose 1-phosphate + Thymine  (cytosol)
   Genes: WP_072327228.1

19. Guanine deaminase, EC 3.5.4.3
   Guanine + H+ + H2O → Ammonium + Xanthine  (cytosol)
   Genes: WP_072326563.1

20. Xanthine phosphoribosyltransferase, EC 2.4.2.8
   5-Phospho-alpha-D-ribose 1-diphosphate + Xanthine → Diphosphate + Xanthosine 5'-phosphate  (cytosol)
   Genes: WP_072324336.1

21. 5'-nucleotidase (XMP), EC 3.1.3.5
   H2O + Xanthosine 5'-phosphate → Phosphate + Xanthosine  (cytosol)
   Genes: WP_072325094.1

22. Guanine phosphoribosyltransferase, EC 2.4.2.8
   Guanine + 5-Phospho-alpha-D-ribose 1-diphosphate → GMP + Diphosphate  (cytosol)
   Genes: WP_072324336.1 or WP_072324677.1

23. Guanylate kinase (GMP:ATP), EC 2.7.4.8
   ATP + GMP ⇌ ADP + GDP  (cytosol)
   Genes: WP_072326486.1

24. 5'-nucleotidase (GMP), EC 3.1.3.5
   GMP + H2O → Guanosine + Phosphate  (cytosol)
   Genes: WP_072325094.1

25. Guanosine kinase, EC 2.7.1.73
   ATP + Guanosine → ADP + GMP + H+  (cytosol)

26. Uracil phosphoribosyltransferase, EC 2.4.2.9
   5-Phospho-alpha-D-ribose 1-diphosphate + Uracil → Diphosphate + UMP  (cytosol)
   Genes: WP_072325724.1 or WP_072326739.1

27. 5'-nucleotidase (UMP), EC 3.1.3.5
   H2O + UMP → Phosphate + Uridine  (cytosol)
   Genes: WP_072325094.1

28. Uridine kinase  ATPUridine, EC 2.7.1.48
   ATP + Uridine → ADP + H+ + UMP  (cytosol)

29. UMP kinase, EC 2.7.4.4
   ATP + UMP ⇌ ADP + UDP  (cytosol)
   Genes: WP_072324793.1 or WP_072325481.1

30. Cytosine deaminase, EC 3.5.4.1
   Cytosine + H+ + H2O → Ammonium + Uracil  (cytosol)
   Genes: WP_072326916.1

31. Cytidylate kinase (CMP), EC 2.7.4.25
   ATP + CMP ⇌ ADP + CDP  (cytosol)
   Genes: WP_072324793.1

32. Nucleoside-diphosphate kinase (ATP:CDP), EC 2.7.4.6
   ATP + CDP ⇌ ADP + CTP  (cytosol)
   Genes: WP_072324926.1

33. Nucleoside-triphosphatase (CTP), EC 3.6.1.5
   CTP + H2O → CDP + H+ + Phosphate  (cytosol)
   Genes: WP_072326511.1

34. Ribonucleoside-diphosphate reductase (CDP), EC 1.17.4.1
   CDP + Reduced thioredoxin → DCDP + H2O + Oxidized thioredoxin  (cytosol)
   Genes: WP_072325038.1 or (WP_072327146.1 and WP_072327147.1)

35. Cytidylate kinase (dCMP), EC 2.7.4.25
   ATP + DCMP ⇌ ADP + DCDP  (cytosol)
   Genes: WP_072324793.1

36. Nucleoside-diphosphate kinase (ATP:dCDP), EC 2.7.4.6
   ATP + DCDP ⇌ ADP + DCTP  (cytosol)
   Genes: WP_072324926.1

37. DCTP deaminase, EC 3.5.4.13
   DCTP + H+ + H2O → DUTP + Ammonium  (cytosol)
   Genes: WP_072327232.1

38. DUTP diphosphatase, EC 3.6.1.23
   DUTP + H2O → DUMP + H+ + Diphosphate  (cytosol)
   Genes: WP_072325539.1

39. Thymidylate synthase, EC 2.1.1.45
   DUMP + 5,10-Methylenetetrahydrofolate → 7,8-Dihydrofolate + DTMP  (cytosol)
   Genes: WP_072325447.1

40. DTMP kinase, EC 2.7.4.9
   ATP + DTMP ⇌ ADP + DTDP  (cytosol)
   Genes: WP_072324815.1

41. Nucleoside-diphosphate kinase (ATP:dTDP), EC 2.7.4.6
   ATP + DTDP ⇌ ADP + DTTP  (cytosol)
   Genes: WP_072324926.1

42. Nucleoside triphosphate pyrophosphorylase (dttp), EC 3.6.1.19
   DTTP + H2O → DTMP + H+ + Diphosphate  (cytosol)
   Genes: WP_072324840.1

43. 5'-nucleotidase (dTMP), EC 3.1.3.89
   DTMP + H2O → Phosphate + Thymidine  (cytosol)
   Genes: WP_072325094.1

44. Nucleoside-diphosphate kinase (ATP:dUDP), EC 2.7.4.6
   ATP + DUDP ⇌ ADP + DUTP  (cytosol)
   Genes: WP_072324926.1

45. Nucleoside triphosphate pyrophosphorylase (dctp), EC 3.6.1.65
   DCTP + H2O → DCMP + H+ + Diphosphate  (cytosol)
   Genes: WP_072324530.1 or WP_072324840.1

46. 5'-nucleotidase (dCMP), EC 3.1.3.89
   DCMP + H2O → Deoxycytidine + Phosphate  (cytosol)
   Genes: WP_072325094.1

47. Nucleoside triphosphate pyrophosphorylase (ctp), EC 3.6.1.8
   CTP + H2O → CMP + H+ + Diphosphate  (cytosol)
   Genes: WP_072324530.1 or WP_072324840.1

48. Ribonucleoside triphosphate reductase  CTP, EC 1.17.4.2
   CTP + Reduced thioredoxin → DCTP + H2O + Oxidized thioredoxin  (cytosol)
   Genes: WP_072327065.1

49. Ribonucleoside-triphosphate reductase (CTP) (flavodoxin)
   CTP + Flavodoxin (reduced) - obsolete → DCTP + H2O + Flavodoxin (oxidized) - obsolete  (cytosol)

50. Diguanylate cyclase
   2 GTP → 2 Diphosphate + Cyclic diguanosine monophosphate  (cytosol)
   Genes: WP_072324522.1 or WP_072324647.1 or WP_072324728.1 or WP_072325875.1 or WP_072325878.1 or WP_072326212.1 or WP_072326335.1 or WP_072326420.1 or WP_072326807.1 or WP_072327176.1 or WP_084661797.1 or WP_084661798.1 or WP_084661869.1 or WP_084662092.1 or WP_084662204.1 or WP_084662294.1

51. Deoxyuridine kinase (ATP:Deoxyuridine), EC 2.7.1.21
   ATP + Deoxyuridine → ADP + DUMP + H+  (cytosol)

52. GTP amine hydrolysis (spontaneous)
   GTP + H+ + H2O → Ammonium + XTP  (cytosol)
   Genes: none (spontaneous)

53. Nucleoside triphosphate pyrophosphorylase (xtp), EC 3.6.1.66
   H2O + XTP → H+ + Diphosphate + Xanthosine 5'-phosphate  (cytosol)
   Genes: WP_072326924.1

54. Guanylate cyclase, EC 4.6.1.2
   GTP → 3',5'-Cyclic GMP + Diphosphate  (cytosol)
   Genes: WP_072324441.1 or WP_084662136.1

55. 3',5'-cyclic-nucleotide phosphodiesterase, EC 3.1.4.35
   3',5'-Cyclic GMP + H2O → GMP + H+  (cytosol)
   Genes: WP_072326516.1

56. Linear diguanylate phosphodiesterase
   H2O + 5-Phosphoguanylyl(3->5)guanosine → 2 GMP + H+  (cytosol)

57. Nucleoside-diphosphate kinase (ATP:GDP), EC 2.7.4.6
   ATP + GDP ⇌ ADP + GTP  (cytosol)
   Genes: WP_072324926.1

58. Nucleoside-diphosphate kinase (ATP:UDP), EC 2.7.4.6
   ATP + UDP ⇌ ADP + UTP  (cytosol)
   Genes: WP_072324926.1

59. Nucleoside triphosphate pyrophosphorylase (utp), EC 3.6.1.8
   H2O + UTP → H+ + Diphosphate + UMP  (cytosol)
   Genes: WP_072324840.1

60. Ribonucleoside triphosphate reductase  UTP, EC 1.17.4.2
   Reduced thioredoxin + UTP → DUTP + H2O + Oxidized thioredoxin  (cytosol)
   Genes: WP_072327065.1

61. Nicotinate-nucleotide adenylyltransferase, EC 2.7.7.18
   ATP + H+ + Nicotinate D-ribonucleotide ⇌ Deamino-NAD+ + Diphosphate  (cytosol)
   Genes: WP_072326639.1

62. 5'-nucleotidase (CMP), EC 3.1.3.91
   CMP + H2O → Cytidine + Phosphate  (cytosol)
   Genes: WP_072325094.1

63. 5'-nucleotidase (dTMP), EC 3.1.3.89
   DTMP + H2O → Phosphate + Thymidine  (periplasm)

64. 5'-nucleotidase (AMP), EC 3.1.3.5
   AMP + H2O → Adenosine + Phosphate  (cytosol)
   Genes: WP_072325094.1

65. Adenosine deaminase, EC 3.5.4.4
   Adenosine + H+ + H2O → Inosine + Ammonium  (cytosol)
   Genes: WP_072324324.1

66. Nucleoside-triphosphatase (GTP), EC 3.6.5.6
   GTP + H2O → GDP + H+ + Phosphate  (cytosol)
   Genes: WP_072326511.1

67. Nucleoside triphosphate pyrophosphorylase (gtp), EC 3.6.1.8
   GTP + H2O → GMP + H+ + Diphosphate  (cytosol)
   Genes: WP_072324530.1 or WP_072324840.1

68. Nucleoside triphosphate pyrophosphorylase (atp), EC 3.6.1.8
   ATP + H2O → AMP + H+ + Diphosphate  (cytosol)
   Genes: WP_072324840.1

69. Nucleoside triphosphate tripolyhydrolase
   GTP + H2O → Guanosine + Inorganic triphosphate  (cytosol)
   Genes: WP_084662304.1

70. Ribonucleoside-diphosphate reductase (ADP), EC 1.17.4.1
   ADP + Reduced thioredoxin → DADP + H2O + Oxidized thioredoxin  (cytosol)
   Genes: WP_072325038.1 or (WP_072327146.1 and WP_072327147.1)

71. Deoxyadenylate kinase, EC 2.7.4.3
   ATP + DAMP ⇌ ADP + DADP  (cytosol)
   Genes: WP_072325161.1 or WP_072325210.1

72. Nucleoside-diphosphate kinase (ATP:dADP), EC 2.7.4.6
   ATP + DADP ⇌ ADP + DATP  (cytosol)
   Genes: WP_072324926.1

73. DATP amine hydrolysis (spontaneous)
   DATP + H+ + H2O → DITP + Ammonium  (cytosol)
   Genes: none (spontaneous)

74. Nucleoside triphosphate pyrophosphorylase (ditp), EC 3.6.1.66
   DITP + H2O → DIMP + H+ + Diphosphate  (cytosol)
   Genes: WP_072326924.1

75. 5'-nucleotidase (dIMP)
   DIMP + H2O → Deoxyinosine + Phosphate  (cytosol)

76. Nucleoside triphosphate pyrophosphorylase (datp), EC 3.6.1.19
   DATP + H2O → DAMP + H+ + Diphosphate  (cytosol)
   Genes: WP_072324840.1

77. 5'-nucleotidase (dAMP), EC 3.1.3.89
   DAMP + H2O → Deoxyadenosine + Phosphate  (cytosol)
   Genes: WP_072325094.1

78. Deoxyadenosine deaminase, EC 3.5.4.4
   Deoxyadenosine + H+ + H2O → Deoxyinosine + Ammonium  (cytosol)
   Genes: WP_072324324.1

79. Ribonucleoside-diphosphate reductase (GDP), EC 1.17.4.1
   GDP + Reduced thioredoxin → DGDP + H2O + Oxidized thioredoxin  (cytosol)
   Genes: WP_072325038.1 or (WP_072327146.1 and WP_072327147.1)

80. Deoxyguanylate kinase (dGMP:ATP), EC 2.7.4.8
   ATP + DGMP ⇌ ADP + DGDP  (cytosol)
   Genes: WP_072326486.1

81. Nucleoside-diphosphate kinase (ATP:dGDP), EC 2.7.4.6
   ATP + DGDP ⇌ ADP + DGTP  (cytosol)
   Genes: WP_072324926.1

82. Nucleoside triphosphate pyrophosphorylase (dgtp), EC 3.6.1.19
   DGTP + H2O → DGMP + H+ + Diphosphate  (cytosol)
   Genes: WP_072324530.1 or WP_072324840.1

83. 5'-nucleotidase (dGMP), EC 3.1.3.89
   DGMP + H2O → Deoxyguanosine + Phosphate  (cytosol)
   Genes: WP_072325094.1

84. Nucleoside triphosphate tripolyhydrolase, EC 3.1.5.1
   DGTP + H2O → Deoxyguanosine + Inorganic triphosphate  (cytosol)
   Genes: WP_084662011.1 or WP_084662304.1

85. Ribonucleoside-diphosphate reductase (UDP), EC 1.17.4.1
   Reduced thioredoxin + UDP → DUDP + H2O + Oxidized thioredoxin  (cytosol)
   Genes: WP_072325038.1 or (WP_072327146.1 and WP_072327147.1)

86. Ribonucleoside triphosphate reductase  ATP, EC 1.17.4.2
   ATP + Reduced thioredoxin → DATP + H2O + Oxidized thioredoxin  (cytosol)
   Genes: WP_072327065.1

87. Ribonucleoside triphosphate reductase  GTP, EC 1.17.4.2
   GTP + Reduced thioredoxin → DGTP + H2O + Oxidized thioredoxin  (cytosol)
   Genes: WP_072327065.1